Path2Models BMID000000141452: Chlorocyclohexane and chlorobenzene degradation
Organism: Desulfovibrio salexigens (strain ATCC 14822 / DSM 2638 / NCIB 8403 / VKM B-1763)
3 reactions and 2 genes.
The model assigns no subsystems; reactions are grouped by the KEGG pathway of their KEGG reaction, so a group may be only a fragment of its pathway. Arrows are two-way because the pipeline did not curate directions.

reaction | equation | compartment | EC | gene rule | PMID
MNXR9912_i: Chloroacetic acid halidohydrolase | H(+) + glycolate + Cl(-) ⇌ chloroacetate + H2O | intracellular | 3.8.1.10, 3.8.1.2, 3.8.1.3, 3.8.1.9 | MetaCyc_GHES_2324_MONOMER | -
MNXR60298_i: 4-carboxymethylenebut-2-en-4-olide lactonohydrolase | H2O + trans-dienelactone ⇌ H(+) + maleylacetate | intracellular | 3.1.1.45 | MetaCyc_GHES_3872_MONOMER | -
MNXR10798_i: 4-Carboxymethylenebut-2-en-4-olide lactonohydrolase | H2O + 4-carboxylatomethylenebut-2-en-4-olide ⇌ H(+) + maleylacetate | intracellular | 3.1.1.45 | MetaCyc_GHES_3872_MONOMER | -